A KEGG organism pathway
Organism: Marinomonas sp. THO17 (Prokaryotes > Bacteria > other Gammaproteobacteria > Marinomonas)
The steps and any description are KEGG's general ones. This genome's genes are matched to them by orthology.
Only part of this genome's gene assignments is listed here.

Genes
* rnc (THO17_31670): ribonuclease III [K03685; EC 3.1.26.3]
* orn (THO17_07820): oligoribonuclease [K13288; EC 3.1.-.-]

This pathway is Ribosome biogenesis in eukaryotes - Marinomonas sp. THO17.
KEGG pathway math03008
Class: Genetic Information Processing > Translation
